# Inositol phosphate metabolism - Mannheimia haemolytica D171
KEGG pathway mham00562
Organism: Mannheimia haemolytica D171 (Prokaryotes > Bacteria > other Gammaproteobacteria > Mannheimia)
The steps and any description are KEGG's general ones. This genome's genes are matched to them by orthology.
Class: Metabolism > Carbohydrate metabolism

Reactions:
* 1D-myo-Inositol 3-phosphate => myo-Inositol. 1D-myo-Inositol 3-phosphate + H2O <=> myo-Inositol + Orthophosphate (R01187, EC 3.1.3.25). Catalysed by myo-inositol-1(or 4)-monophosphatase: J450_04230.
* Inositol 1-phosphate => myo-Inositol. Inositol 1-phosphate + H2O <=> myo-Inositol + Orthophosphate (R01185, EC 3.1.3.25). Catalysed by myo-inositol-1(or 4)-monophosphatase: J450_04230.
* myo-Inositol <=> 2,4,6/3,5-Pentahydroxycyclohexanone. myo-Inositol + NAD+ <=> 2,4,6/3,5-Pentahydroxycyclohexanone + NADH + H+ (R01183, EC 1.1.1.18). Catalysed by myo-inositol 2-dehydrogenase / D-chiro-inositol 1-dehydrogenase: J450_08140.
* 2,4,6/3,5-Pentahydroxycyclohexanone <=> 3D-3,5/4-Trihydroxycyclohexane-1,2-dione. 2,4,6/3,5-Pentahydroxycyclohexanone <=> 3D-3,5/4-Trihydroxycyclohexane-1,2-dione + H2O (R02782, EC 4.2.1.44). Catalysed by inosose dehydratase: J450_08145.
* 3D-3,5/4-Trihydroxycyclohexane-1,2-dione => 5-Deoxy-D-glucuronate. 3D-3,5/4-Trihydroxycyclohexane-1,2-dione + H2O <=> 5-Deoxy-D-glucuronate (R08603, EC 3.7.1.22). Catalysed by 3D-(3,5/4)-trihydroxycyclohexane-1,2-dione acylhydrolase (decyclizing): J450_08150.
* 5-Deoxy-D-glucuronate <=> 2-Deoxy-5-keto-D-gluconic acid (R08503, EC 5.3.1.30). Catalysed by 5-deoxy-glucuronate isomerase: J450_08100.
* 2-Deoxy-5-keto-D-gluconic acid => 2-Deoxy-5-keto-D-gluconic acid 6-phosphate. 2-Deoxy-5-keto-D-gluconic acid + ATP <=> 2-Deoxy-5-keto-D-gluconic acid 6-phosphate + ADP (R05661, EC 2.7.1.92). Catalysed by 5-dehydro-2-deoxygluconokinase: J450_08155.
* 3-Oxopropanoate => Acetyl-CoA. 3-Oxopropanoate + CoA + NAD+ <=> Acetyl-CoA + CO2 + NADH + H+ (R00705, EC 1.2.1.18, 1.2.1.27). Catalysed by malonate-semialdehyde dehydrogenase (acetylating) / methylmalonate-semialdehyde dehydrogenase: J450_08105.
* 3-Oxopropanoate => Acetyl-CoA. 3-Oxopropanoate + CoA + NADP+ <=> Acetyl-CoA + CO2 + NADPH + H+ (R00706, EC 1.2.1.18). Catalysed by malonate-semialdehyde dehydrogenase (acetylating) / methylmalonate-semialdehyde dehydrogenase: J450_08105.
* Glycerone phosphate => D-Glyceraldehyde 3-phosphate. D-Glyceraldehyde 3-phosphate <=> Glycerone phosphate (R01015, EC 5.3.1.1). Catalysed by triosephosphate isomerase (TIM): J450_05525.
* myo-Inositol 4-phosphate => myo-Inositol. myo-Inositol 4-phosphate + H2O <=> myo-Inositol + Orthophosphate (R01186, EC 3.1.3.25). Catalysed by myo-inositol-1(or 4)-monophosphatase: J450_04230.
* 1D-chiro-Inositol <=> 1-Keto-D-chiro-inositol. 1D-chiro-Inositol + NAD+ <=> 1-Keto-D-chiro-inositol + NADH + H+ (R09951, EC 1.1.1.369). Catalysed by myo-inositol 2-dehydrogenase / D-chiro-inositol 1-dehydrogenase: J450_08140.
